# Metabolic pathways - Aeromicrobium yanjiei (part 1 of 7)
KEGG pathway aef01100
Organism: Aeromicrobium yanjiei (Prokaryotes > Bacteria > Actinomycetota > Aeromicrobium)
The steps and any description are KEGG's general ones. This genome's genes are matched to them by orthology.
Class: Pathway map

[Fatty acid biosynthesis, elongation (module M00083, complete in this genome)]
(1) Acetyl-[acyl-carrier protein] + Malonyl-[acyl-carrier protein] <=> Acetoacetyl-[acp]. Acetyl-[acyl-carrier protein] + Malonyl-[acyl-carrier protein] <=> Acetoacetyl-[acp] + CO2 + Acyl-carrier protein (R04355, EC 2.3.1.-). Catalysed by fatty acid synthase, bacteria type: GEV26_05000.
(2) Acetoacetyl-[acp] <=> (3R)-3-Hydroxybutanoyl-[acyl-carrier protein]. (3R)-3-Hydroxybutanoyl-[acyl-carrier protein] + NADP+ <=> Acetoacetyl-[acp] + NADPH + H+ (R04533, EC 1.1.1.100, 2.3.1.-). Catalysed by 3-oxoacyl-[acyl-carrier protein] reductase: fabG (GEV26_00905), GEV26_02070, GEV26_05030, GEV26_07770, fabG (GEV26_09325), GEV26_09425, GEV26_09460; fatty acid synthase, bacteria type: GEV26_05000.
(3) (3R)-3-Hydroxybutanoyl-[acyl-carrier protein] <=> But-2-enoyl-[acyl-carrier protein]. (3R)-3-Hydroxybutanoyl-[acyl-carrier protein] <=> But-2-enoyl-[acyl-carrier protein] + H2O (R04428, EC 2.3.1.-). Catalysed by fatty acid synthase, bacteria type: GEV26_05000.
(4) But-2-enoyl-[acyl-carrier protein] <=> Butyryl-[acp]. Butyryl-[acp] + NAD+ <=> But-2-enoyl-[acyl-carrier protein] + NADH + H+ (R04429, EC 2.3.1.-). Catalysed by fatty acid synthase, bacteria type: GEV26_05000.
(5) Butyryl-[acp] + Malonyl-[acyl-carrier protein] <=> 3-Oxohexanoyl-[acp]. Butyryl-[acp] + Malonyl-[acyl-carrier protein] <=> 3-Oxohexanoyl-[acp] + CO2 + Acyl-carrier protein (R04952, EC 2.3.1.-). Catalysed by fatty acid synthase, bacteria type: GEV26_05000.
(6) 3-Oxohexanoyl-[acp] <=> (3R)-3-Hydroxyhexanoyl-[acyl-carrier protein]. (3R)-3-Hydroxyhexanoyl-[acyl-carrier protein] + NADP+ <=> 3-Oxohexanoyl-[acp] + NADPH + H+ (R04953, EC 1.1.1.100, 2.3.1.-). Catalysed by 3-oxoacyl-[acyl-carrier protein] reductase: fabG, GEV26_02070, GEV26_05030, GEV26_07770, GEV26_09425, GEV26_09460; fatty acid synthase, bacteria type: GEV26_05000.
(7) (3R)-3-Hydroxyhexanoyl-[acyl-carrier protein] <=> trans-Hex-2-enoyl-[acp]. (3R)-3-Hydroxyhexanoyl-[acyl-carrier protein] <=> trans-Hex-2-enoyl-[acp] + H2O (R04954, EC 2.3.1.-). Catalysed by fatty acid synthase, bacteria type: GEV26_05000.
(8) trans-Hex-2-enoyl-[acp] <=> Hexanoyl-[acp]. Hexanoyl-[acp] + NAD+ <=> trans-Hex-2-enoyl-[acp] + NADH + H+ (R04955, EC 2.3.1.-). Catalysed by fatty acid synthase, bacteria type: GEV26_05000.
(9) Hexanoyl-[acp] + Malonyl-[acyl-carrier protein] <=> 3-Oxooctanoyl-[acp]. Hexanoyl-[acp] + Malonyl-[acyl-carrier protein] <=> 3-Oxooctanoyl-[acp] + CO2 + Acyl-carrier protein (R04957, EC 2.3.1.-). Catalysed by fatty acid synthase, bacteria type: GEV26_05000.
(10) 3-Oxooctanoyl-[acp] <=> (3R)-3-Hydroxyoctanoyl-[acyl-carrier protein]. (3R)-3-Hydroxyoctanoyl-[acyl-carrier protein] + NADP+ <=> 3-Oxooctanoyl-[acp] + NADPH + H+ (R04536, EC 1.1.1.100, 2.3.1.-). Catalysed by 3-oxoacyl-[acyl-carrier protein] reductase: fabG, GEV26_02070, GEV26_05030, GEV26_07770, GEV26_09425, GEV26_09460; fatty acid synthase, bacteria type: GEV26_05000.
(11) (3R)-3-Hydroxyoctanoyl-[acyl-carrier protein] <=> trans-Oct-2-enoyl-[acp]. (3R)-3-Hydroxyoctanoyl-[acyl-carrier protein] <=> trans-Oct-2-enoyl-[acp] + H2O (R04537, EC 2.3.1.-). Catalysed by fatty acid synthase, bacteria type: GEV26_05000.
(12) trans-Oct-2-enoyl-[acp] <=> Octanoyl-[acp]. Octanoyl-[acp] + NAD+ <=> trans-Oct-2-enoyl-[acp] + NADH + H+ (R04958, EC 2.3.1.-). Catalysed by fatty acid synthase, bacteria type: GEV26_05000.
(13) Octanoyl-[acp] + Malonyl-[acyl-carrier protein] <=> 3-Oxodecanoyl-[acp]. Octanoyl-[acp] + Malonyl-[acyl-carrier protein] <=> 3-Oxodecanoyl-[acp] + CO2 + Acyl-carrier protein (R04960, EC 2.3.1.-). Catalysed by fatty acid synthase, bacteria type: GEV26_05000.
(14) 3-Oxodecanoyl-[acp] <=> (3R)-3-Hydroxydecanoyl-[acyl-carrier protein]. (3R)-3-Hydroxydecanoyl-[acyl-carrier protein] + NADP+ <=> 3-Oxodecanoyl-[acp] + NADPH (R04534, EC 1.1.1.100, 2.3.1.-). Catalysed by 3-oxoacyl-[acyl-carrier protein] reductase: fabG, GEV26_02070, GEV26_05030, GEV26_07770, GEV26_09425, GEV26_09460; fatty acid synthase, bacteria type: GEV26_05000.
(15) (3R)-3-Hydroxydecanoyl-[acyl-carrier protein] <=> trans-Dec-2-enoyl-[acp]. (3R)-3-Hydroxydecanoyl-[acyl-carrier protein] <=> trans-Dec-2-enoyl-[acp] + H2O (R04535, EC 2.3.1.-). Catalysed by fatty acid synthase, bacteria type: GEV26_05000.
(16) trans-Dec-2-enoyl-[acp] <=> Decanoyl-[acp]. Decanoyl-[acp] + NAD+ <=> trans-Dec-2-enoyl-[acp] + NADH + H+ (R04961, EC 2.3.1.-). Catalysed by fatty acid synthase, bacteria type: GEV26_05000.
(17) Decanoyl-[acp] + Malonyl-[acyl-carrier protein] <=> 3-Oxododecanoyl-[acp]. Decanoyl-[acp] + Malonyl-[acyl-carrier protein] <=> 3-Oxododecanoyl-[acp] + CO2 + Acyl-carrier protein (R04963, EC 2.3.1.-). Catalysed by fatty acid synthase, bacteria type: GEV26_05000.
(18) 3-Oxododecanoyl-[acp] <=> (3R)-3-Hydroxydodecanoyl-[acyl-carrier protein]. (3R)-3-Hydroxydodecanoyl-[acyl-carrier protein] + NADP+ <=> 3-Oxododecanoyl-[acp] + NADPH + H+ (R04964, EC 1.1.1.100, 2.3.1.-). Catalysed by 3-oxoacyl-[acyl-carrier protein] reductase: fabG, GEV26_02070, GEV26_05030, GEV26_07770, GEV26_09425, GEV26_09460; fatty acid synthase, bacteria type: GEV26_05000.
(19) (3R)-3-Hydroxydodecanoyl-[acyl-carrier protein] <=> trans-Dodec-2-enoyl-[acp]. (3R)-3-Hydroxydodecanoyl-[acyl-carrier protein] <=> trans-Dodec-2-enoyl-[acp] + H2O (R04965, EC 2.3.1.-). Catalysed by fatty acid synthase, bacteria type: GEV26_05000.
(20) trans-Dodec-2-enoyl-[acp] <=> Dodecanoyl-[acyl-carrier protein]. Dodecanoyl-[acyl-carrier protein] + NAD+ <=> trans-Dodec-2-enoyl-[acp] + NADH + H+ (R04724, EC 2.3.1.-). Catalysed by fatty acid synthase, bacteria type: GEV26_05000.
(21) Dodecanoyl-[acyl-carrier protein] + Malonyl-[acyl-carrier protein] <=> 3-Oxotetradecanoyl-[acp]. Dodecanoyl-[acyl-carrier protein] + Malonyl-[acyl-carrier protein] <=> 3-Oxotetradecanoyl-[acp] + CO2 + Acyl-carrier protein (R04726, EC 2.3.1.-). Catalysed by fatty acid synthase, bacteria type: GEV26_05000.
(22) 3-Oxotetradecanoyl-[acp] <=> (3R)-3-Hydroxytetradecanoyl-[acyl-carrier protein]. (3R)-3-Hydroxytetradecanoyl-[acyl-carrier protein] + NADP+ <=> 3-Oxotetradecanoyl-[acp] + NADPH + H+ (R04566, EC 1.1.1.100, 2.3.1.-). Catalysed by 3-oxoacyl-[acyl-carrier protein] reductase: fabG, GEV26_02070, GEV26_05030, GEV26_07770, GEV26_09425, GEV26_09460; fatty acid synthase, bacteria type: GEV26_05000.
(23) (3R)-3-Hydroxytetradecanoyl-[acyl-carrier protein] <=> trans-Tetradec-2-enoyl-[acp]. (3R)-3-Hydroxytetradecanoyl-[acyl-carrier protein] <=> trans-Tetradec-2-enoyl-[acp] + H2O (R04568, EC 2.3.1.-). Catalysed by fatty acid synthase, bacteria type: GEV26_05000.
(24) trans-Tetradec-2-enoyl-[acp] <=> Tetradecanoyl-[acp]. Tetradecanoyl-[acp] + NAD+ <=> trans-Tetradec-2-enoyl-[acp] + NADH + H+ (R04966, EC 2.3.1.-). Catalysed by fatty acid synthase, bacteria type: GEV26_05000.
(25) Tetradecanoyl-[acp] + Malonyl-[acyl-carrier protein] <=> 3-Oxohexadecanoyl-[acp]. Tetradecanoyl-[acp] + Malonyl-[acyl-carrier protein] <=> 3-Oxohexadecanoyl-[acp] + CO2 + Acyl-carrier protein (R04968, EC 2.3.1.-). Catalysed by fatty acid synthase, bacteria type: GEV26_05000.
(26) 3-Oxohexadecanoyl-[acp] <=> (3R)-3-Hydroxypalmitoyl-[acyl-carrier protein]. (3R)-3-Hydroxypalmitoyl-[acyl-carrier protein] + NADP+ <=> 3-Oxohexadecanoyl-[acp] + NADPH + H+ (R04543, EC 1.1.1.100, 2.3.1.-). Catalysed by 3-oxoacyl-[acyl-carrier protein] reductase: fabG, GEV26_02070, GEV26_05030, GEV26_07770, GEV26_09425, GEV26_09460; fatty acid synthase, bacteria type: GEV26_05000.
(27) (3R)-3-Hydroxypalmitoyl-[acyl-carrier protein] <=> trans-Hexadec-2-enoyl-[acp]. (3R)-3-Hydroxypalmitoyl-[acyl-carrier protein] <=> trans-Hexadec-2-enoyl-[acp] + H2O (R04544, EC 2.3.1.-). Catalysed by fatty acid synthase, bacteria type: GEV26_05000.
(28) trans-Hexadec-2-enoyl-[acp] <=> Hexadecanoyl-[acp]. Hexadecanoyl-[acp] + NAD+ <=> trans-Hexadec-2-enoyl-[acp] + NADH + H+ (R04969, EC 2.3.1.-). Catalysed by fatty acid synthase, bacteria type: GEV26_05000.

[beta-Oxidation (module M00087, complete in this genome)]
(1) Palmitoyl-CoA <=> trans-Hexadec-2-enoyl-CoA. Palmitoyl-CoA + FAD <=> trans-Hexadec-2-enoyl-CoA + FADH2 (R01279, EC 1.3.3.6, 1.3.8.7, 1.3.8.8). Catalysed by acyl-CoA oxidase: GEV26_16325; acyl-CoA dehydrogenase: GEV26_02490, GEV26_08180, GEV26_09225, GEV26_09240, GEV26_09410, GEV26_16755, GEV26_17225; long-chain-acyl-CoA dehydrogenase: GEV26_09650, GEV26_17460.
(2) trans-Hexadec-2-enoyl-CoA <=> (S)-3-Hydroxyhexadecanoyl-CoA. (S)-3-Hydroxyhexadecanoyl-CoA <=> trans-Hexadec-2-enoyl-CoA + H2O (R04738, EC 4.2.1.17). Catalysed by enoyl-CoA hydratase: GEV26_02535, GEV26_04320, GEV26_12355; 3-hydroxyacyl-CoA dehydrogenase / enoyl-CoA hydratase / 3-hydroxybutyryl-CoA epimerase: GEV26_17445.
(3) (S)-3-Hydroxyhexadecanoyl-CoA <=> 3-Oxopalmitoyl-CoA. (S)-3-Hydroxyhexadecanoyl-CoA + NAD+ <=> 3-Oxopalmitoyl-CoA + NADH + H+ (R04737, EC 1.1.1.35). Catalysed by 3-hydroxyacyl-CoA dehydrogenase: GEV26_08925; 3-hydroxyacyl-CoA dehydrogenase / enoyl-CoA hydratase / 3-hydroxybutyryl-CoA epimerase: GEV26_17445.
(4) 3-Oxopalmitoyl-CoA <=> Tetradecanoyl-CoA + Acetyl-CoA. Tetradecanoyl-CoA + Acetyl-CoA <=> CoA + 3-Oxopalmitoyl-CoA (R03991, EC 2.3.1.16). Catalysed by acetyl-CoA acyltransferase: GEV26_03310, GEV26_09655.
(5) Tetradecanoyl-CoA <=> trans-Tetradec-2-enoyl-CoA. Tetradecanoyl-CoA + FAD <=> trans-Tetradec-2-enoyl-CoA + FADH2 (R03990, EC 1.3.3.6, 1.3.8.7, 1.3.8.8). Catalysed by acyl-CoA oxidase: GEV26_16325; acyl-CoA dehydrogenase: GEV26_02490, GEV26_08180, GEV26_09225, GEV26_09240, GEV26_09410, GEV26_16755, GEV26_17225; long-chain-acyl-CoA dehydrogenase: GEV26_09650, GEV26_17460.
(6) trans-Tetradec-2-enoyl-CoA <=> (S)-3-Hydroxytetradecanoyl-CoA. (S)-3-Hydroxytetradecanoyl-CoA <=> trans-Tetradec-2-enoyl-CoA + H2O (R04740, EC 4.2.1.17). Catalysed by enoyl-CoA hydratase: GEV26_02535, GEV26_04320, GEV26_12355; 3-hydroxyacyl-CoA dehydrogenase / enoyl-CoA hydratase / 3-hydroxybutyryl-CoA epimerase: GEV26_17445.
(7) (S)-3-Hydroxytetradecanoyl-CoA <=> 3-Oxotetradecanoyl-CoA. (S)-3-Hydroxytetradecanoyl-CoA + NAD+ <=> 3-Oxotetradecanoyl-CoA + NADH (R04739, EC 1.1.1.35). Catalysed by 3-hydroxyacyl-CoA dehydrogenase: GEV26_08925; 3-hydroxyacyl-CoA dehydrogenase / enoyl-CoA hydratase / 3-hydroxybutyryl-CoA epimerase: GEV26_17445.
(8) 3-Oxotetradecanoyl-CoA <=> Lauroyl-CoA + Acetyl-CoA. Lauroyl-CoA + Acetyl-CoA <=> CoA + 3-Oxotetradecanoyl-CoA (R03858, EC 2.3.1.16). Catalysed by acetyl-CoA acyltransferase: GEV26_03310, GEV26_09655.
(9) Lauroyl-CoA <=> 2-trans-Dodecenoyl-CoA. Lauroyl-CoA + FAD <=> 2-trans-Dodecenoyl-CoA + FADH2 (R03857, EC 1.3.3.6, 1.3.8.7, 1.3.8.8). Catalysed by acyl-CoA oxidase: GEV26_16325; acyl-CoA dehydrogenase: GEV26_02490, GEV26_08180, GEV26_09225, GEV26_09240, GEV26_09410, GEV26_16755, GEV26_17225; long-chain-acyl-CoA dehydrogenase: GEV26_09650, GEV26_17460.
(10) 2-trans-Dodecenoyl-CoA <=> (S)-3-Hydroxydodecanoyl-CoA. (S)-3-Hydroxydodecanoyl-CoA <=> 2-trans-Dodecenoyl-CoA + H2O (R04170, EC 4.2.1.17). Catalysed by enoyl-CoA hydratase: GEV26_02535, GEV26_04320, GEV26_12355; 3-hydroxyacyl-CoA dehydrogenase / enoyl-CoA hydratase / 3-hydroxybutyryl-CoA epimerase: GEV26_17445.
(11) (S)-3-Hydroxydodecanoyl-CoA <=> 3-Oxododecanoyl-CoA. (S)-3-Hydroxydodecanoyl-CoA + NAD+ <=> 3-Oxododecanoyl-CoA + NADH + H+ (R04741, EC 1.1.1.35). Catalysed by 3-hydroxyacyl-CoA dehydrogenase: GEV26_08925; 3-hydroxyacyl-CoA dehydrogenase / enoyl-CoA hydratase / 3-hydroxybutyryl-CoA epimerase: GEV26_17445.
(12) 3-Oxododecanoyl-CoA <=> Decanoyl-CoA + Acetyl-CoA. Decanoyl-CoA + Acetyl-CoA <=> CoA + 3-Oxododecanoyl-CoA (R04742, EC 2.3.1.16). Catalysed by acetyl-CoA acyltransferase: GEV26_03310, GEV26_09655.
(13) Decanoyl-CoA <=> trans-Dec-2-enoyl-CoA. Decanoyl-CoA + FAD <=> trans-Dec-2-enoyl-CoA + FADH2 (R04754, EC 1.3.3.6, 1.3.8.7, 1.3.8.8). Catalysed by acyl-CoA oxidase: GEV26_16325; acyl-CoA dehydrogenase: GEV26_02490, GEV26_08180, GEV26_09225, GEV26_09240, GEV26_09410, GEV26_16755, GEV26_17225; long-chain-acyl-CoA dehydrogenase: GEV26_09650, GEV26_17460.
(14) trans-Dec-2-enoyl-CoA <=> (S)-Hydroxydecanoyl-CoA. (S)-Hydroxydecanoyl-CoA <=> trans-Dec-2-enoyl-CoA + H2O (R04744, EC 4.2.1.17). Catalysed by enoyl-CoA hydratase: GEV26_02535, GEV26_04320, GEV26_12355; 3-hydroxyacyl-CoA dehydrogenase / enoyl-CoA hydratase / 3-hydroxybutyryl-CoA epimerase: GEV26_17445.
(15) (S)-Hydroxydecanoyl-CoA <=> 3-Oxodecanoyl-CoA. (S)-Hydroxydecanoyl-CoA + NAD+ <=> 3-Oxodecanoyl-CoA + NADH + H+ (R04743, EC 1.1.1.35). Catalysed by 3-hydroxyacyl-CoA dehydrogenase: GEV26_08925.
(16) 3-Oxodecanoyl-CoA <=> Octanoyl-CoA + Acetyl-CoA. Octanoyl-CoA + Acetyl-CoA <=> CoA + 3-Oxodecanoyl-CoA (R03778, EC 2.3.1.16). Catalysed by acetyl-CoA acyltransferase: GEV26_03310, GEV26_09655.
(17) Octanoyl-CoA <=> trans-Oct-2-enoyl-CoA. Octanoyl-CoA + FAD <=> trans-Oct-2-enoyl-CoA + FADH2 (R03777, EC 1.3.3.6, 1.3.8.7, 1.3.8.8). Catalysed by acyl-CoA oxidase: GEV26_16325; acyl-CoA dehydrogenase: GEV26_02490, GEV26_08180, GEV26_09225, GEV26_09240, GEV26_09410, GEV26_16755, GEV26_17225; long-chain-acyl-CoA dehydrogenase: GEV26_09650, GEV26_17460.
(18) trans-Oct-2-enoyl-CoA <=> (S)-3-Hydroxyoctanoyl-CoA. (S)-3-Hydroxyoctanoyl-CoA <=> trans-Oct-2-enoyl-CoA + H2O (R04746, EC 4.2.1.17). Catalysed by enoyl-CoA hydratase: GEV26_02535, GEV26_04320, GEV26_12355; 3-hydroxyacyl-CoA dehydrogenase / enoyl-CoA hydratase / 3-hydroxybutyryl-CoA epimerase: GEV26_17445.
(19) (S)-3-Hydroxyoctanoyl-CoA <=> 3-Oxooctanoyl-CoA. (S)-3-Hydroxyoctanoyl-CoA + NAD+ <=> 3-Oxooctanoyl-CoA + NADH + H+ (R04745, EC 1.1.1.35). Catalysed by 3-hydroxyacyl-CoA dehydrogenase: GEV26_08925; 3-hydroxyacyl-CoA dehydrogenase / enoyl-CoA hydratase / 3-hydroxybutyryl-CoA epimerase: GEV26_17445.
(20) 3-Oxooctanoyl-CoA <=> Hexanoyl-CoA + Acetyl-CoA. Hexanoyl-CoA + Acetyl-CoA <=> CoA + 3-Oxooctanoyl-CoA (R04747, EC 2.3.1.16). Catalysed by acetyl-CoA acyltransferase: GEV26_03310, GEV26_09655.
(21) Hexanoyl-CoA <=> trans-Hex-2-enoyl-CoA. Hexanoyl-CoA + FAD <=> trans-Hex-2-enoyl-CoA + FADH2 (R04751, EC 1.3.3.6, 1.3.8.7, 1.3.8.8). Catalysed by acyl-CoA oxidase: GEV26_16325; acyl-CoA dehydrogenase: GEV26_02490, GEV26_08180, GEV26_09225, GEV26_09240, GEV26_09410, GEV26_16755, GEV26_17225; long-chain-acyl-CoA dehydrogenase: GEV26_09650, GEV26_17460.
(22) trans-Hex-2-enoyl-CoA <=> (S)-Hydroxyhexanoyl-CoA. (S)-Hydroxyhexanoyl-CoA <=> trans-Hex-2-enoyl-CoA + H2O (R04749, EC 4.2.1.17). Catalysed by enoyl-CoA hydratase: GEV26_02535, GEV26_04320, GEV26_12355; 3-hydroxyacyl-CoA dehydrogenase / enoyl-CoA hydratase / 3-hydroxybutyryl-CoA epimerase: GEV26_17445.
(23) (S)-Hydroxyhexanoyl-CoA <=> 3-Oxohexanoyl-CoA. (S)-Hydroxyhexanoyl-CoA + NAD+ <=> 3-Oxohexanoyl-CoA + NADH + H+ (R04748, EC 1.1.1.35). Catalysed by 3-hydroxyacyl-CoA dehydrogenase: GEV26_08925; 3-hydroxyacyl-CoA dehydrogenase / enoyl-CoA hydratase / 3-hydroxybutyryl-CoA epimerase: GEV26_17445.
(24) 3-Oxohexanoyl-CoA <=> Butanoyl-CoA + Acetyl-CoA. Acetyl-CoA + Butanoyl-CoA <=> CoA + 3-Oxohexanoyl-CoA (R01177, EC 2.3.1.16, 2.3.1.9). Catalysed by acetyl-CoA C-acetyltransferase: GEV26_00895, GEV26_04990, GEV26_07775, GEV26_09320, GEV26_09620, GEV26_12395, GEV26_13450, GEV26_17450; acetyl-CoA acyltransferase: GEV26_03310, GEV26_09655.
(25) Butanoyl-CoA <=> Crotonoyl-CoA. Butanoyl-CoA + FAD <=> FADH2 + Crotonoyl-CoA (R01175, EC 1.3.3.6, 1.3.8.7). Catalysed by acyl-CoA oxidase: GEV26_16325; acyl-CoA dehydrogenase: GEV26_02490, GEV26_08180, GEV26_09225, GEV26_09240, GEV26_09410, GEV26_16755, GEV26_17225.
(26) Crotonoyl-CoA <=> (S)-3-Hydroxybutanoyl-CoA. (S)-3-Hydroxybutanoyl-CoA <=> Crotonoyl-CoA + H2O (R03026, EC 4.2.1.150, 4.2.1.17). Catalysed by enoyl-CoA hydratase: GEV26_02535, GEV26_04320, GEV26_12355; short-chain-enoyl-CoA hydratase: GEV26_02530; 3-hydroxyacyl-CoA dehydrogenase / enoyl-CoA hydratase / 3-hydroxybutyryl-CoA epimerase: GEV26_17445.
(27) (S)-3-Hydroxybutanoyl-CoA <=> Acetoacetyl-CoA. (S)-3-Hydroxybutanoyl-CoA + NAD+ <=> Acetoacetyl-CoA + NADH + H+ (R01975, EC 1.1.1.35). Catalysed by 3-hydroxyacyl-CoA dehydrogenase: GEV26_08925; 3-hydroxyacyl-CoA dehydrogenase / enoyl-CoA hydratase / 3-hydroxybutyryl-CoA epimerase: GEV26_17445.
(28) Acetoacetyl-CoA <=> Acetyl-CoA. 2 Acetyl-CoA <=> CoA + Acetoacetyl-CoA (R00238, EC 2.3.1.16, 2.3.1.9). Catalysed by acetyl-CoA C-acetyltransferase: GEV26_00895, GEV26_04990, GEV26_07775, GEV26_09320, GEV26_09620, GEV26_12395, GEV26_13450, GEV26_17450; acetyl-CoA acyltransferase: GEV26_03310, GEV26_09655.

[Citrate cycle (TCA cycle, Krebs cycle) (module M00009, complete in this genome)]
(1) Acetyl-CoA + Oxaloacetate <=> Citrate. Citrate + CoA <=> Acetyl-CoA + H2O + Oxaloacetate (R00351, EC 2.3.3.1). Catalysed by citrate synthase: GEV26_14240, GEV26_14815, GEV26_15415.
(2) Citrate <=> Isocitrate. Citrate <=> cis-Aconitate + H2O (R01325, EC 4.2.1.3). Catalysed by aconitate hydratase: acnA (GEV26_07465). Then: Isocitrate <=> cis-Aconitate + H2O (R01900, EC 4.2.1.3). Catalysed by aconitate hydratase: acnA. Alternatively: Citrate <=> Isocitrate (R01324, EC 4.2.1.3). Catalysed by aconitate hydratase: acnA.
(3) Isocitrate <=> 2-Oxoglutarate. Isocitrate + NADP+ <=> Oxalosuccinate + NADPH + H+ (R01899, EC 1.1.1.42). Catalysed by isocitrate dehydrogenase: GEV26_14440. Then: Oxalosuccinate <=> 2-Oxoglutarate + CO2 (R00268, EC 1.1.1.42). Catalysed by isocitrate dehydrogenase: GEV26_14440. Alternatively: Isocitrate + NADP+ <=> 2-Oxoglutarate + CO2 + NADPH + H+ (R00267, EC 1.1.1.42). Catalysed by isocitrate dehydrogenase: GEV26_14440.
(4) 2-Oxoglutarate + Enzyme N6-(lipoyl)lysine => [Dihydrolipoyllysine-residue succinyltransferase] S-succinyldihydrolipoyllysine. 2-Oxoglutarate + Thiamin diphosphate <=> 3-Carboxy-1-hydroxypropyl-ThPP + CO2 (R00621, EC 1.2.4.2). Catalysed by multifunctional 2-oxoglutarate metabolism enzyme: GEV26_12640. Then: 3-Carboxy-1-hydroxypropyl-ThPP + Enzyme N6-(lipoyl)lysine <=> [Dihydrolipoyllysine-residue succinyltransferase] S-succinyldihydrolipoyllysine + Thiamin diphosphate (R03316, EC 1.2.4.2). Catalysed by multifunctional 2-oxoglutarate metabolism enzyme: GEV26_12640. Alternatively: 2-Oxoglutarate + Enzyme N6-(lipoyl)lysine <=> [Dihydrolipoyllysine-residue succinyltransferase] S-succinyldihydrolipoyllysine + CO2 (R01700, EC 1.2.4.2). Catalysed by multifunctional 2-oxoglutarate metabolism enzyme: GEV26_12640.
(5) [Dihydrolipoyllysine-residue succinyltransferase] S-succinyldihydrolipoyllysine => Succinyl-CoA + Enzyme N6-(dihydrolipoyl)lysine. Succinyl-CoA + Enzyme N6-(dihydrolipoyl)lysine <=> CoA + [Dihydrolipoyllysine-residue succinyltransferase] S-succinyldihydrolipoyllysine (R02570, EC 2.3.1.61). Catalysed by multifunctional 2-oxoglutarate metabolism enzyme: GEV26_12640.
(6) Enzyme N6-(dihydrolipoyl)lysine <=> Enzyme N6-(lipoyl)lysine. Enzyme N6-(dihydrolipoyl)lysine + NAD+ <=> Enzyme N6-(lipoyl)lysine + NADH + H+ (R07618, EC 1.8.1.4). Catalysed by dihydrolipoyl dehydrogenase: lpdA (GEV26_06620).
(7) Succinyl-CoA <=> Succinate. ATP + Succinate + CoA <=> ADP + Orthophosphate + Succinyl-CoA (R00405, EC 6.2.1.5). Catalysed by succinyl-CoA synthetase alpha subunit: sucD (GEV26_14495); succinyl-CoA synthetase beta subunit: sucC (GEV26_14500). Alternatively: Succinyl-CoA + Acetate <=> Acetyl-CoA + Succinate (R10343, EC 2.8.3.18). Catalysed by succinyl-CoA:acetate CoA-transferase: GEV26_06370.
(8) Succinate <=> Fumarate. Quinone + Succinate <=> Hydroquinone + Fumarate (R02164, EC 1.3.5.1). Catalysed by succinate dehydrogenase flavoprotein subunit: sdhA (GEV26_03235); succinate dehydrogenase iron-sulfur subunit: GEV26_03240; succinate dehydrogenase cytochrome b subunit: GEV26_03230.
(9) Fumarate <=> (S)-Malate. (S)-Malate <=> Fumarate + H2O (R01082, EC 4.2.1.2). Catalysed by fumarate hydratase, class II: GEV26_13285.
(10) (S)-Malate <=> Oxaloacetate. (S)-Malate + NAD+ <=> Oxaloacetate + NADH + H+ (R00342, EC 1.1.1.37). Catalysed by malate dehydrogenase: GEV26_14445.

[Tetrahydrofolate biosynthesis, GTP => THF (module M00126, complete in this genome)]
(1) GTP <=> Formamidopyrimidine nucleoside triphosphate. GTP + H2O <=> Formamidopyrimidine nucleoside triphosphate (R00428, EC 3.5.4.16). Catalysed by GTP cyclohydrolase IA: folE (GEV26_16055).
(2) Formamidopyrimidine nucleoside triphosphate <=> 2,5-Diaminopyrimidine nucleoside triphosphate. Formamidopyrimidine nucleoside triphosphate + H2O <=> 2,5-Diaminopyrimidine nucleoside triphosphate + Formate (R05046, EC 3.5.4.16). Catalysed by GTP cyclohydrolase IA: folE.
(3) 2,5-Diaminopyrimidine nucleoside triphosphate <=> 2,5-Diamino-6-(5'-triphosphoryl-3',4'-trihydroxy-2'-oxopentyl)-amino-4-oxopyrimidine (R05048, EC 3.5.4.16). Catalysed by GTP cyclohydrolase IA: folE.
(4) 2,5-Diamino-6-(5'-triphosphoryl-3',4'-trihydroxy-2'-oxopentyl)-amino-4-oxopyrimidine <=> 7,8-Dihydroneopterin 3'-triphosphate. 7,8-Dihydroneopterin 3'-triphosphate + H2O <=> 2,5-Diamino-6-(5'-triphosphoryl-3',4'-trihydroxy-2'-oxopentyl)-amino-4-oxopyrimidine (R04639, EC 3.5.4.16). Catalysed by GTP cyclohydrolase IA: folE.
(5) 7,8-Dihydroneopterin 3'-triphosphate <=> Dihydroneopterin phosphate. Reaction R04638. No gene is listed for this step.
(6) Dihydroneopterin phosphate <=> 7,8-Dihydroneopterin. Reaction R04621. No gene is listed for this step.
- Alternative to steps 5-6: 7,8-Dihydroneopterin 3'-triphosphate <=> 7,8-Dihydroneopterin. 7,8-Dihydroneopterin 3'-triphosphate + 3 H2O <=> 7,8-Dihydroneopterin + 3 Orthophosphate (R04620, EC 3.1.3.1). Catalysed by alkaline phosphatase: phoA (GEV26_04795).
(7) 7,8-Dihydroneopterin <=> 6-(Hydroxymethyl)-7,8-dihydropterin. 7,8-Dihydroneopterin <=> Glycolaldehyde + 6-(Hydroxymethyl)-7,8-dihydropterin (R03504, EC 4.1.2.25). Catalysed by 7,8-dihydroneopterin aldolase/epimerase/oxygenase: folB (GEV26_16040).
(8) 6-(Hydroxymethyl)-7,8-dihydropterin <=> 6-Hydroxymethyl-7,8-dihydropterin diphosphate. ATP + 6-(Hydroxymethyl)-7,8-dihydropterin <=> AMP + 6-Hydroxymethyl-7,8-dihydropterin diphosphate (R03503, EC 2.7.6.3). Catalysed by 2-amino-4-hydroxy-6-hydroxymethyldihydropteridine diphosphokinase: folK (GEV26_16035).
(9) From the product of step 7: 6-(Hydroxymethyl)-7,8-dihydropterin <=> Dihydropteroate. 6-(Hydroxymethyl)-7,8-dihydropterin + 4-Aminobenzoate <=> Dihydropteroate + H2O (R03066, EC 2.5.1.15). Catalysed by dihydropteroate synthase: folP (GEV26_05085), folP (GEV26_16050).
(10) From the product of step 8: 6-Hydroxymethyl-7,8-dihydropterin diphosphate <=> Dihydropteroate. 6-Hydroxymethyl-7,8-dihydropterin diphosphate + 4-Aminobenzoate <=> Diphosphate + Dihydropteroate (R03067, EC 2.5.1.15). Catalysed by dihydropteroate synthase: folP.
(11) Dihydropteroate <=> Dihydrofolate. ATP + Dihydropteroate + L-Glutamate <=> ADP + Orthophosphate + Dihydrofolate (R02237, EC 6.3.2.12, 6.3.2.17). Catalysed by dihydrofolate synthase / folylpolyglutamate synthase: GEV26_05295.
(12) Dihydrofolate <=> Tetrahydrofolate. Tetrahydrofolate + NAD+ <=> Dihydrofolate + NADH + H+ (R00936, EC 1.5.1.3). Catalysed by dihydrofolate reductase: GEV26_11375. Alternatively: Tetrahydrofolate + NADP+ <=> Dihydrofolate + NADPH + H+ (R00939, EC 1.5.1.3). Catalysed by dihydrofolate reductase: GEV26_11375.

[Pentose phosphate pathway (Pentose phosphate cycle) (module M00004, complete in this genome)]
(1) beta-D-Glucose 6-phosphate <=> D-Glucono-1,5-lactone 6-phosphate. beta-D-Glucose 6-phosphate + NADP+ <=> D-Glucono-1,5-lactone 6-phosphate + NADPH + H+ (R02736, EC 1.1.1.363, 1.1.1.49). Catalysed by glucose-6-phosphate 1-dehydrogenase: GEV26_07915, zwf (GEV26_14535), zwf (GEV26_14590). Alternatively: beta-D-Glucose 6-phosphate + NAD+ <=> D-Glucono-1,5-lactone 6-phosphate + NADH + H+ (R10907, EC 1.1.1.363). Catalysed by glucose-6-phosphate 1-dehydrogenase: GEV26_07915, zwf.
(2) D-Glucono-1,5-lactone 6-phosphate <=> 6-Phospho-D-gluconate. D-Glucono-1,5-lactone 6-phosphate + H2O <=> 6-Phospho-D-gluconate (R02035, EC 3.1.1.31). Catalysed by 6-phosphogluconolactonase: pgl (GEV26_07905).
(3) 6-Phospho-D-gluconate <=> D-Ribulose 5-phosphate. 6-Phospho-D-gluconate + NADP+ <=> D-Ribulose 5-phosphate + CO2 + NADPH + H+ (R01528, EC 1.1.1.44). Catalysed by 6-phosphogluconate dehydrogenase: gnd (GEV26_00245). Alternatively: 6-Phospho-D-gluconate + NAD+ <=> D-Ribulose 5-phosphate + CO2 + NADH + H+ (R10221, EC 1.1.1.343). Catalysed by 6-phosphogluconate dehydrogenase: gnd.
(4) D-Ribulose 5-phosphate <=> D-Xylulose 5-phosphate (R01529, EC 5.1.3.1). Catalysed by ribulose-phosphate 3-epimerase: rpe (GEV26_10075).
(5) From the product of step 3: D-Ribulose 5-phosphate <=> D-Ribose 5-phosphate. D-Ribose 5-phosphate <=> D-Ribulose 5-phosphate (R01056, EC 5.3.1.6). Catalysed by ribose 5-phosphate isomerase B: GEV26_05115.
(6) D-Ribose 5-phosphate + D-Xylulose 5-phosphate <=> Sedoheptulose 7-phosphate + D-Glyceraldehyde 3-phosphate. Sedoheptulose 7-phosphate + D-Glyceraldehyde 3-phosphate <=> D-Ribose 5-phosphate + D-Xylulose 5-phosphate (R01641, EC 2.2.1.1). Catalysed by transketolase: GEV26_07930.
(7) Sedoheptulose 7-phosphate + D-Glyceraldehyde 3-phosphate <=> D-Erythrose 4-phosphate + D-Fructose 6-phosphate (R08575, EC 2.2.1.2). Catalysed by transaldolase: tal (GEV26_07925).
(8) D-Erythrose 4-phosphate + D-Xylulose 5-phosphate <=> D-Fructose 6-phosphate + D-Glyceraldehyde 3-phosphate. D-Fructose 6-phosphate + D-Glyceraldehyde 3-phosphate <=> D-Erythrose 4-phosphate + D-Xylulose 5-phosphate (R01067, EC 2.2.1.1). Catalysed by transketolase: GEV26_07930.
(9) D-Fructose 6-phosphate <=> alpha-D-Glucose 6-phosphate. alpha-D-Glucose 6-phosphate <=> D-Fructose 6-phosphate (R13199, EC 5.3.1.9). Catalysed by glucose-6-phosphate isomerase: GEV26_07920.
(10) alpha-D-Glucose 6-phosphate <=> beta-D-Glucose 6-phosphate (R02739, EC 5.3.1.9). Catalysed by glucose-6-phosphate isomerase: GEV26_07920.

[Valine/isoleucine biosynthesis, pyruvate => valine / 2-oxobutanoate => isoleucine (module M00019, complete in this genome)]
(1) Pyruvate <=> (S)-2-Acetolactate. (S)-2-Acetolactate + CO2 <=> 2 Pyruvate (R00226, EC 2.2.1.6). Catalysed by acetolactate synthase I/II/III large subunit: GEV26_12035; acetolactate synthase I/III small subunit: ilvN (GEV26_12030).
(2) (S)-2-Acetolactate <=> 3-Hydroxy-3-methyl-2-oxobutanoic acid (R05071, EC 1.1.1.86). Catalysed by ketol-acid reductoisomerase: ilvC (GEV26_12025).
(3) 3-Hydroxy-3-methyl-2-oxobutanoic acid => (R)-2,3-Dihydroxy-3-methylbutanoate. (R)-2,3-Dihydroxy-3-methylbutanoate + NADP+ <=> 3-Hydroxy-3-methyl-2-oxobutanoic acid + NADPH + H+ (R04440, EC 1.1.1.86). Catalysed by ketol-acid reductoisomerase: ilvC.
- Alternative to steps 2-3: (S)-2-Acetolactate => (R)-2,3-Dihydroxy-3-methylbutanoate. (R)-2,3-Dihydroxy-3-methylbutanoate + NADP+ <=> (S)-2-Acetolactate + NADPH + H+ (R04439, EC 1.1.1.86). Catalysed by ketol-acid reductoisomerase: ilvC.
(4) (R)-2,3-Dihydroxy-3-methylbutanoate <=> 3-Methyl-2-oxobutanoic acid. (R)-2,3-Dihydroxy-3-methylbutanoate <=> 3-Methyl-2-oxobutanoic acid + H2O (R04441, EC 4.2.1.9). Catalysed by dihydroxy-acid dehydratase: ilvD (GEV26_12060).
(5) 3-Methyl-2-oxobutanoic acid <=> L-Valine. L-Valine + 2-Oxoglutarate <=> 3-Methyl-2-oxobutanoic acid + L-Glutamate (R01214, EC 2.6.1.42). Catalysed by branched-chain amino acid aminotransferase: GEV26_10415, GEV26_11995.
(6) New starting compound: 2-Oxobutanoate <=> (S)-2-Aceto-2-hydroxybutanoate. Pyruvate + 2-Oxobutanoate <=> (S)-2-Aceto-2-hydroxybutanoate + CO2 (R08648, EC 2.2.1.6). Catalysed by acetolactate synthase I/II/III large subunit: GEV26_12035; acetolactate synthase I/III small subunit: ilvN.
(7) (S)-2-Aceto-2-hydroxybutanoate <=> (R)-3-Hydroxy-3-methyl-2-oxopentanoate (R05069, EC 1.1.1.86). Catalysed by ketol-acid reductoisomerase: ilvC.
(8) (R)-3-Hydroxy-3-methyl-2-oxopentanoate => (R)-2,3-Dihydroxy-3-methylpentanoate. (R)-2,3-Dihydroxy-3-methylpentanoate + NADP+ <=> (R)-3-Hydroxy-3-methyl-2-oxopentanoate + NADPH + H+ (R05068, EC 1.1.1.86). Catalysed by ketol-acid reductoisomerase: ilvC.
(9) (R)-2,3-Dihydroxy-3-methylpentanoate <=> (S)-3-Methyl-2-oxopentanoic acid. (R)-2,3-Dihydroxy-3-methylpentanoate <=> (S)-3-Methyl-2-oxopentanoic acid + H2O (R05070, EC 4.2.1.9). Catalysed by dihydroxy-acid dehydratase: ilvD.
(10) (S)-3-Methyl-2-oxopentanoic acid <=> L-Isoleucine. L-Isoleucine + 2-Oxoglutarate <=> (S)-3-Methyl-2-oxopentanoic acid + L-Glutamate (R02199, EC 2.6.1.42). Catalysed by branched-chain amino acid aminotransferase: GEV26_10415, GEV26_11995.

[De novo purine biosynthesis, PRPP + glutamine => IMP (module M00048, complete in this genome)]
(1) 5-Phospho-alpha-D-ribose 1-diphosphate + L-Glutamine <=> 5-Phosphoribosylamine. 5-Phosphoribosylamine + Diphosphate + L-Glutamate <=> L-Glutamine + 5-Phospho-alpha-D-ribose 1-diphosphate + H2O (R01072, EC 2.4.2.14). Catalysed by amidophosphoribosyltransferase: GEV26_02025.
(2) 5-Phosphoribosylamine <=> 5'-Phosphoribosylglycinamide. ATP + 5-Phosphoribosylamine + Glycine <=> ADP + Orthophosphate + 5'-Phosphoribosylglycinamide (R04144, EC 6.3.4.13). Catalysed by phosphoribosylamine---glycine ligase: purD (GEV26_01890).
(3) 5'-Phosphoribosylglycinamide <=> 5'-Phosphoribosyl-N-formylglycinamide. 10-Formyltetrahydrofolate + 5'-Phosphoribosylglycinamide <=> Tetrahydrofolate + 5'-Phosphoribosyl-N-formylglycinamide (R04325, EC 2.1.2.2). Catalysed by phosphoribosylglycinamide formyltransferase 1: GEV26_14480.
(4) 5'-Phosphoribosyl-N-formylglycinamide <=> 2-(Formamido)-N1-(5'-phosphoribosyl)acetamidine. ATP + 5'-Phosphoribosyl-N-formylglycinamide + L-Glutamine + H2O <=> ADP + Orthophosphate + 2-(Formamido)-N1-(5'-phosphoribosyl)acetamidine + L-Glutamate (R04463, EC 6.3.5.3). Catalysed by phosphoribosylformylglycinamidine synthase subunit PurS: purS (GEV26_01920); phosphoribosylformylglycinamidine synthase subunit PurQ / glutaminase: purQ (GEV26_01925); phosphoribosylformylglycinamidine synthase subunit PurL: purL (GEV26_01995).
(5) 2-(Formamido)-N1-(5'-phosphoribosyl)acetamidine <=> Aminoimidazole ribotide. ATP + 2-(Formamido)-N1-(5'-phosphoribosyl)acetamidine <=> ADP + Orthophosphate + Aminoimidazole ribotide (R04208, EC 6.3.3.1). Catalysed by phosphoribosylformylglycinamidine cyclo-ligase: GEV26_02030.
